One subsystem of Achromobacter xylosoxidans EHB_G1408 (cristalzucsd/Achromobacter_xylosoxidans), a genome-scale metabolic model of Achromobacter xylosoxidans: 188 reactions and 159 genes.
The model file names no subsystems; reactions are grouped by the subsystem or pathway that their identifiers have in BiGG, VMH, KEGG or MetaCyc, so a group may be only a fragment of its pathway.

reaction | equation | compartment | EC | gene rule | PMID
3,4-Dihydroxy-2-butanone-4-phosphate synthase | D-Ribulose 5-phosphate → H+ + 3,4-dihydroxy-2-butanone 4-phosphate + Formate | cytoplasm | 4.1.99.12 | fig|222.367.peg.1661 or fig|222.367.peg.777 | -
Riboflavin synthase | 4-(1-D-Ribitylamino)-5-aminouracil + 3,4-dihydroxy-2-butanone 4-phosphate → 6,7-Dimethyl-8-(1-D-ribityl)lumazine + Phosphate + 2 H2O | cytoplasm | 2.5.1.9, 2.5.1.78 | fig|222.367.peg.2785 or fig|222.367.peg.1662 | -
Riboflavin synthase | 2 6,7-Dimethyl-8-(1-D-ribityl)lumazine → 4-(1-D-Ribitylamino)-5-aminouracil + Riboflavin | cytoplasm | 2.5.1.9 | fig|222.367.peg.2785 | -
Riboflavin kinase | ATP + Riboflavin → H+ + ADP + FMN | cytoplasm | 2.7.1.26 | fig|222.367.peg.183 | -
FMN adenylyltransferase | H+ + ATP + FMN → Diphosphate + FAD | cytoplasm | 2.7.7.2 | fig|222.367.peg.183 | -
FMN reductase | H+ + FMN + NADH → NAD+ + Reduced FMN | cytoplasm | 1.5.1.41, 1.5.1.42, 1.5.1.36, 1.5.1.39, 1.5.1.- | fig|222.367.peg.5365 | -
Flavin reductase | H+ + Riboflavin + NADPH → NADP+ + Reduced riboflavin | cytoplasm | 1.5.1.41, 1.5.1.30 | fig|222.367.peg.5365 or fig|222.367.peg.4609 | -
Flavin reductase (NAD) | H+ + Riboflavin + NADH → NAD+ + Reduced riboflavin | cytoplasm | 1.5.1.41, 1.5.1.36 | fig|222.367.peg.5365 | -
Glutathione oxidoreductase | H+ + NADPH + Oxidized glutathione ⇌ 2 Reduced glutathione + NADP+ | cytoplasm | 1.8.1.7 | fig|222.367.peg.5070 | -
Formaldehyde glutathione ligase (spontaneous) | Reduced glutathione + Formaldehyde ⇌ Hydroxymethylglutathione | cytoplasm | 4.4.1.22 | none (spontaneous) | -
Formaldehyde dehydrogenase | NAD+ + Hydroxymethylglutathione ⇌ H+ + S-Formylglutathione + NADH | cytoplasm | 1.1.1.284 | fig|222.367.peg.3462 | -
S-Formylglutathione hydralase | H2O + S-Formylglutathione → H+ + Reduced glutathione + Formate | cytoplasm | 3.1.2.12 | fig|222.367.peg.619 or fig|222.367.peg.619 | -
NAD diphosphatase | NAD+ + H2O → 2 H+ + NMN + AMP | cytoplasm | 3.6.1.22, 3.6.1.9 | fig|222.367.peg.2692 | -
Nicotinamide-nucleotide amidase | H2O + NMN → Ammonium + Nicotinate D-ribonucleotide | cytoplasm | 3.5.1.42 | fig|222.367.peg.3914 or fig|222.367.peg.1666 | -
Hydroxymethylpyrimidine kinase (ATP) | ATP + 4-Amino-5-hydroxymethyl-2-methylpyrimidine → H+ + 4-Amino-2-methyl-5-phosphomethylpyrimidine + ADP | cytoplasm | 2.7.1.49 | fig|222.367.peg.5631 or fig|222.367.peg.5710 | -
Phosphomethylpyrimidine kinase | 4-Amino-2-methyl-5-phosphomethylpyrimidine + ATP → ADP + 2-Methyl-4-amino-5-hydroxymethylpyrimidine diphosphate | cytoplasm | 2.7.4.7 | fig|222.367.peg.5631 or fig|222.367.peg.5710 | -
Thiamine-phosphate diphosphorylase | H+ + 2-Methyl-4-amino-5-hydroxymethylpyrimidine diphosphate + 4-Methyl-5-(2-phosphoethyl)-thiazole → Diphosphate + Thiamin monophosphate | cytoplasm | 2.5.1.3 | fig|222.367.peg.5709 | -
Thiamine-phosphate kinase | ATP + Thiamin monophosphate → Thiamine diphosphate + ADP | cytoplasm | 2.7.4.16 | fig|222.367.peg.1664 | -
2-Methyl-4-amino-5-hydroxymethylpyrimidine diphosphatase | H2O + 2-Methyl-4-amino-5-hydroxymethylpyrimidine diphosphate → H+ + 4-Amino-2-methyl-5-phosphomethylpyrimidine + Phosphate | cytoplasm | - | fig|222.367.peg.2851 | -
NAD kinase | NAD+ + ATP → H+ + ADP + NADP+ | cytoplasm | 2.7.1.23 | fig|222.367.peg.3782 | -
Isochorismate synthase | Chorismate → Isochorismate | cytoplasm | 5.4.4.2 | fig|222.367.peg.5220 | -
Isochorismatase | Isochorismate + H2O → Pyruvate + 2,3-Dihydro-2,3-dihydroxybenzoate | cytoplasm | 3.3.2.1 | fig|222.367.peg.5704 or fig|222.367.peg.5842 or fig|222.367.peg.58 | -
1-deoxy-D-xylulose 5-phosphate synthase | H+ + Glyceraldehyde 3-phosphate + Pyruvate → 1-deoxy-D-xylulose 5-phosphate + CO2 | cytoplasm | 2.2.1.7 | fig|222.367.peg.1852 | -
1-deoxy-D-xylulose reductoisomerase | H+ + 1-deoxy-D-xylulose 5-phosphate + NADPH → 2-C-methyl-D-erythritol 4-phosphate + NADP+ | cytoplasm | 1.1.1.267 | fig|222.367.peg.4792 | -
2-C-methyl-D-erythritol 4-phosphate cytidylyltransferase | H+ + CTP + 2-C-methyl-D-erythritol 4-phosphate → 4-(cytidine 5'-diphospho)-2-C-methyl-D-erythritol + Diphosphate | cytoplasm | 2.7.7.60 | fig|222.367.peg.2679 | -
4-(cytidine 5'-diphospho)-2-C-methyl-D-erythritol kinase | 4-(cytidine 5'-diphospho)-2-C-methyl-D-erythritol + ATP → H+ + 2-phospho-4-(cytidine 5'-diphospho)-2-C-methyl-D-erythritol + ADP | cytoplasm | 2.7.1.148 | fig|222.367.peg.1635 | -
2-C-methyl-D-erythritol 2,4-cyclodiphosphate synthase | 2-phospho-4-(cytidine 5'-diphospho)-2-C-methyl-D-erythritol → 2-C-methyl-D-erythritol 2,4-cyclodiphosphate + CMP | cytoplasm | 4.6.1.12 | fig|222.367.peg.2680 | -
2C-methyl-D-erythritol 2,4 cyclodiphosphate dehydratase | 2 Flavodoxin reduced + H+ + 2-C-methyl-D-erythritol 2,4-cyclodiphosphate → H2O + 2 Flavodoxin semi oxidized + 1-hydroxy-2-methyl-2-(E)-butenyl 4-diphosphate | cytoplasm | - | fig|222.367.peg.5384 | -
1-hydroxy-2-methyl-2-(E)-butenyl 4-diphosphate reductase (dmpp) | H+ + 1-hydroxy-2-methyl-2-(E)-butenyl 4-diphosphate + NADH → NAD+ + H2O + Dimethylallyl diphosphate | cytoplasm | 1.17.1.2 | fig|222.367.peg.1807 | -
Dimethylallyltranstransferase | Isopentenyl diphosphate + Dimethylallyl diphosphate → Geranyl diphosphate + Diphosphate | cytoplasm | 2.5.1.1 | fig|222.367.peg.1851 or fig|222.367.peg.1242 | -
Geranyltranstransferase | Geranyl diphosphate + Isopentenyl diphosphate → Diphosphate + Farnesyl diphosphate | cytoplasm | 2.5.1.10 | fig|222.367.peg.1851 | -
Undecaprenyl diphosphate synthase | Farnesyl diphosphate + 8 Isopentenyl diphosphate → 8 Diphosphate + Undecaprenyl diphosphate | cytoplasm | 2.5.1.31 | fig|222.367.peg.4790 | -
Heme O synthase | Farnesyl diphosphate + H2O + Protoheme → Diphosphate + Heme O | cytoplasm | 2.5.1.- | fig|222.367.peg.604 | -
Octaprenyl pyrophosphate synthase | Farnesyl diphosphate + 5 Isopentenyl diphosphate → All-trans-Octaprenyl diphosphate + 5 Diphosphate | cytoplasm | 2.5.1.90 | fig|222.367.peg.1242 | -
Hydroxybenzoate octaprenyltransferase | 4-Hydroxybenzoate + All-trans-Octaprenyl diphosphate → Diphosphate + 3-Octaprenyl-4-hydroxybenzoate | cytoplasm | 2.5.1.39 | fig|222.367.peg.982 | -
Octaprenyl-hydroxybenzoate decarboxylase | H+ + 3-Octaprenyl-4-hydroxybenzoate → 2-Octaprenylphenol + CO2 | cytoplasm | 4.1.1.98 | fig|222.367.peg.4743 | -
2-Octaprenylphenol hydroxylase (anaerobic) | NAD+ + 2 ATP + 2-Octaprenylphenol + 3 H2O → 3 H+ + 2 ADP + 2 Phosphate + 2-Octaprenyl-6-hydroxyphenol + NADH | cytoplasm | - | - | -
2-octaprenyl-6-hydroxyphenol methylase | S-Adenosyl-L-methionine + 2-Octaprenyl-6-hydroxyphenol → H+ + S-Adenosyl-L-homocysteine + 2-Octaprenyl-6-methoxyphenol | cytoplasm | 2.1.1.222 | fig|222.367.peg.1743 | -
2-octaprenyl-6-methoxyphenol hydroxylase (NADPH) | H+ + O2 + 2-Octaprenyl-6-methoxyphenol + NADPH → NADP+ + H2O + 2-Octaprenyl-6-methoxy-1,4-benzoquinol | cytoplasm | - | fig|222.367.peg.3730 | -
2-Octaprenyl-6-methoxy-benzoquinol methylase | S-Adenosyl-L-methionine + 2-Octaprenyl-6-methoxy-1,4-benzoquinol → H+ + S-Adenosyl-L-homocysteine + 2-Octaprenyl-3-methyl-6-methoxy- 1,4-benzoquinol | cytoplasm | 2.1.1.201 | fig|222.367.peg.5310 | -
2-Octaprenyl-3-methyl-6-methoxy-1,4-benzoquinol hydroxylase (NADPHl) | H+ + O2 + NADPH + 2-Octaprenyl-3-methyl-6-methoxy- 1,4-benzoquinol → NADP+ + 2-Octaprenyl-3-methyl-5-hydroxy-6-methoxy-1,4-benzoquinol + H2O | cytoplasm | - | fig|222.367.peg.3529 | -
3-Dimethylubiquinonol 3-methyltransferase | S-Adenosyl-L-methionine + 2-Octaprenyl-3-methyl-5-hydroxy-6-methoxy-1,4-benzoquinol → H+ + Ubiquinol-8 + S-Adenosyl-L-homocysteine | cytoplasm | 2.1.1.64 | fig|222.367.peg.1743 | -
2-Octaprenylphenol hydroxylase (NADPH) | H+ + O2 + 2-Octaprenylphenol + NADPH → NADP+ + H2O + 2-Octaprenyl-6-hydroxyphenol | cytoplasm | - | fig|222.367.peg.3529 | -
1-hydroxy-2-methyl-2-(E)-butenyl 4-diphosphate reductase (ipdp) | H+ + 1-hydroxy-2-methyl-2-(E)-butenyl 4-diphosphate + NADH → NAD+ + H2O + Isopentenyl diphosphate | cytoplasm | 1.17.1.2 | fig|222.367.peg.1807 | -
Thiazole phosphate synthesis | IscS with bound sulfur + H+ + 1-deoxy-D-xylulose 5-phosphate + ATP + Dehydroglycine + NADPH → Diphosphate + NADP+ + 2 H2O + 4-Methyl-5-(2-phosphoethyl)-thiazole + AMP + IscS sulfur acceptor protein + CO2 | cytoplasm | - | fig|222.367.peg.245 and fig|222.367.peg.1228 | -
ISC Cysteine desulfuration | L-Cysteine + IscS sulfur acceptor protein → IscS with bound sulfur + L-Alanine | cytoplasm | - | fig|222.367.peg.245 | -
Alanine transaminase | Pyridoxal 5'-phosphate + L-Alanine → Pyridoxamine 5'-phosphate + Pyruvate | cytoplasm | - | fig|222.367.peg.829 or fig|222.367.peg.4019 or fig|222.367.peg.4199 | -
Pyridoxamine 5'-phosphate oxidase | O2 + Pyridoxamine 5'-phosphate + H2O → Pyridoxal 5'-phosphate + Ammonium + Hydrogen peroxide | cytoplasm | 1.4.3.5 | fig|222.367.peg.5207 | -
D-alanine transaminase | Pyridoxal 5'-phosphate + D-Alanine → Pyridoxamine 5'-phosphate + Pyruvate | cytoplasm | - | fig|222.367.peg.4199 or fig|222.367.peg.829 or fig|222.367.peg.4019 | -
Hypothetical enyme | Pyridoxamine 5'-phosphate + H2O → Pyridoxamine + Phosphate | cytoplasm | 3.1.3.74 | fig|222.367.peg.1149 | -
Pyridoxamine kinase | Pyridoxamine + ATP → H+ + ADP + Pyridoxamine 5'-phosphate | cytoplasm | 2.7.1.35 | fig|222.367.peg.3968 | -
Pyridoxal 5-phosphate phosphatase | Pyridoxal 5'-phosphate + H2O → Phosphate + Pyridoxal | cytoplasm | 3.1.3.74 | fig|222.367.peg.1149 | -
Pyridoxal kinase | ATP + Pyridoxal → Pyridoxal 5'-phosphate + H+ + ADP | cytoplasm | 2.7.1.35 | fig|222.367.peg.3968 | -
8-amino-7-oxononanoate synthase | Pimeloyl-[acyl-carrier protein] + L-Alanine → 8-Amino-7-oxononanoate + CO2 + Acyl carrier protein | cytoplasm | 2.3.1.47 | fig|222.367.peg.3004 | -
Adenosylmethionine-8-amino-7-oxononanoate transaminase | S-Adenosyl-L-methionine + 8-Amino-7-oxononanoate ⇌ 7,8-Diaminononanoate + S-Adenosyl-4-methylthio-2-oxobutanoate | cytoplasm | 2.6.1.62 | fig|222.367.peg.3003 | -
Dethiobiotin synthase | ATP + 7,8-Diaminononanoate + CO2 → 3 H+ + ADP + Phosphate + Dethiobiotin | cytoplasm | 6.3.3.3 | fig|222.367.peg.3007 | -
Biotin synthase | S-Adenosyl-L-methionine + [2Fe-2S] iron-sulfur cluster + Dethiobiotin → H+ + L-Methionine + 5'-Deoxyadenosine + [2Fe-1S] desulfurated iron-sulfur cluster + Biotin | cytoplasm | - | fig|222.367.peg.4709 | -
SUF [2Fe-2S] regeneration | SufSE with bound sulfur + ATP + H2O + [2Fe-1S] desulfurated iron-sulfur cluster + SufBCD scaffold complex → 5 H+ + SufBCD with bound [2Fe-2S] cluster + ADP + Phosphate + SufSE sulfur acceptor complex | cytoplasm | - | fig|222.367.peg.4978 | -
SUF [2Fe-2S] Transfer | 4 H+ + SufBCD with bound [2Fe-2S] cluster → SufBCD scaffold complex + [2Fe-2S] iron-sulfur cluster | cytoplasm | - | fig|222.367.peg.247 | -
SUF Cysteine desulfuration | L-Cysteine + SufSE sulfur acceptor complex → SufSE with bound sulfur + L-Alanine | cytoplasm | - | fig|222.367.peg.1869 | -
ISC [2Fe-2S] regeneration | IscS with bound sulfur + [2Fe-1S] desulfurated iron-sulfur cluster + IscU scaffold protein → IscU with bound [2Fe-2S] cluster + 4 H+ + IscS sulfur acceptor protein | cytoplasm | - | fig|222.367.peg.245 and fig|222.367.peg.246 | -
ISC [2Fe-2S] Transfer | IscU with bound [2Fe-2S] cluster + 4 H+ → [2Fe-2S] iron-sulfur cluster + IscU scaffold protein | cytoplasm | - | fig|222.367.peg.247 and fig|222.367.peg.246 | -
ISC [2Fe-2S] Synthesis | 2 IscS with bound sulfur + FADH2 + 2 Fe2+ + IscU scaffold protein → IscU with bound [2Fe-2S] cluster + 6 H+ + 2 IscS sulfur acceptor protein + FAD | cytoplasm | - | fig|222.367.peg.245 and fig|222.367.peg.246 | -
ISC [2Fe-2S] Synthesis II | IscU with bound [2Fe-2S] cluster + 2 IscS with bound sulfur + FADH2 + 2 Fe2+ → 6 H+ + IscU with two bound [2Fe-2S] clusters + 2 IscS sulfur acceptor protein + FAD | cytoplasm | - | fig|222.367.peg.245 and fig|222.367.peg.246 | -
ISC [4Fe-4S] Reduction | 2 H+ + FADH2 + IscU with two bound [2Fe-2S] clusters → IscU with bound [4Fe-4S] cluster + FAD | cytoplasm | - | fig|222.367.peg.246 | -
ISC [4Fe-4S] Transfer | 4 H+ + IscU with bound [4Fe-4S] cluster → IscU scaffold protein + [4Fe-4S] iron-sulfur cluster | cytoplasm | - | fig|222.367.peg.247 and fig|222.367.peg.246 | -
Lipoate synthase | Octanoate (protein bound) + H+ + NAD+ + 2 S-Adenosyl-L-methionine + [4Fe-4S] iron-sulfur cluster → 2 L-Methionine + 2 5'-Deoxyadenosine + 2 Fe2+ + Lipoate (protein bound) + [2Fe-2S] iron-sulfur cluster + NADH | cytoplasm | - | fig|222.367.peg.1016 | -
5'-deoxyadenosine nuclosidase | 5'-Deoxyadenosine + H2O → 5'-deoxyribose + Adenine | cytoplasm | - | - | -
Ferrochelatase | Protoporphyrin + Fe2+ → 2 H+ + Protoheme | cytoplasm | 4.99.1.1 | fig|222.367.peg.3784 | -
Sirohydrochlorin ferrochelatase | Fe2+ + Sirohydrochlorin → 3 H+ + Siroheme | cytoplasm | 4.99.1.4 | fig|222.367.peg.4734 | -
Iron-sulfur cluster repair | Fe2+ + [3Fe-4S] damaged iron-sulfur cluster → [4Fe-4S] iron-sulfur cluster | cytoplasm | - | - | -
Iron-sulfur cluster damage (peroxide, spontaneous) | 2 H+ + Hydrogen peroxide + 2 [4Fe-4S] iron-sulfur cluster → 2 Iron (Fe3+) + 2 H2O + 2 [3Fe-4S] damaged iron-sulfur cluster | cytoplasm | - | none (spontaneous) | -
Fe(III) reduction | FADH2 + 2 Iron (Fe3+) → 2 H+ + 2 Fe2+ + FAD | cytoplasm | - | fig|222.367.peg.5365 | -
Iron-sulfur cluster damage (nitrous oxide, spontaneous) | 2 H+ + 2 Nitric oxide + 2 [4Fe-4S] iron-sulfur cluster → Nitrous oxide + 2 Iron (Fe3+) + H2O + 2 [3Fe-4S] damaged iron-sulfur cluster | cytoplasm | - | none (spontaneous) | -
MoaD sulfuration (nadh, assumed) | IscS with bound sulfur + MoaD Protein with bound AMP + NADH → NAD+ + MoaD Protein with thiocarboxylate + AMP + IscS sulfur acceptor protein | cytoplasm | - | fig|222.367.peg.4701 and fig|222.367.peg.245 | -
Molybdopterin synthase | Cyclic pyranopterin monophosphate + Copper + 2 MoaD Protein with thiocarboxylate → 5 H+ + Molybdopterin + 2 MoaD Protein with carboxylate | cytoplasm | - | fig|222.367.peg.5213 | -
Molybdopterin synthase sulfurylase | H+ + ATP + MoaD Protein with carboxylate → MoaD Protein with bound AMP + Diphosphate | cytoplasm | - | fig|222.367.peg.1228 | -
Molybdopterin adenylyltransferase | H+ + Molybdopterin + ATP → Adenylated molybdopterin + Diphosphate | cytoplasm | 2.7.7.75 | fig|222.367.peg.2572 | -
Bis-molybdenum cofactor synthase | Adenylated molybdopterin + Molybdenum cofactor → Bis-molybdenum cofactor + Copper + AMP | cytoplasm | - | fig|222.367.peg.4698 | -
Bis-molybdopterin guanine dinucleotide synthase (single GDP) | H+ + Bis-molybdenum cofactor + GTP → Bis-molybdopterin mono-guanine dinucleotide + Diphosphate | cytoplasm | - | (fig|222.367.peg.4465 and fig|222.367.peg.4697) or fig|222.367.peg.4697 | -
Bis-molybdopterin guanine dinucleotide synthase | H+ + Bis-molybdopterin mono-guanine dinucleotide + GTP → Bis-molybdopterin guanine dinucleotide + Diphosphate | cytoplasm | - | (fig|222.367.peg.4465 and fig|222.367.peg.4697) or fig|222.367.peg.4697 | -
Tungsten bispterin cofactor synthase | Tungsten binding cofactor + Adenylated molybdopterin → Tungsten bispterin cofactor + Copper + AMP | cytoplasm | - | fig|222.367.peg.4698 | -
Tungsten bispterin guanine dinucleotide synthase (single GDP) | H+ + Tungsten bispterin cofactor + GTP → Diphosphate + Tungsten bispterin cofactor mono-guanine dinucleotide | cytoplasm | - | (fig|222.367.peg.4465 and fig|222.367.peg.4697) or fig|222.367.peg.4697 | -
Tungsten bispterin guanine dinucleotide synthase | H+ + Tungsten bispterin cofactor mono-guanine dinucleotide + GTP → Tungsten bispterin cofactor guanine dinucleotide + Diphosphate | cytoplasm | - | (fig|222.367.peg.4465 and fig|222.367.peg.4697) or fig|222.367.peg.4697 | -
Tungsten pterin cofactor synthase | 2 H+ + Adenylated molybdopterin + Tungstate → Tungsten binding cofactor + Copper + H2O + AMP | cytoplasm | - | fig|222.367.peg.4698 | -
Molybdenum cofactor synthase | 2 H+ + Adenylated molybdopterin + Molybdate → Copper + H2O + AMP + Molybdenum cofactor | cytoplasm | - | fig|222.367.peg.4698 | -
Molybdopterin guanine dinucleotide synthase | H+ + GTP + Molybdenum cofactor → Molybdopterin guanine dinucleotide + Diphosphate | cytoplasm | - | (fig|222.367.peg.4465 and fig|222.367.peg.4697) or fig|222.367.peg.4697 | -
Molybdopterin cytidine dinucleotide synthase | H+ + CTP + Molybdenum cofactor → Diphosphate + Molybdopterin cytosine dinucleotide | cytoplasm | - | fig|222.367.peg.527 | -
Pyridoxine 5'-phosphate synthase | NAD+ + O-Phospho-4-hydroxy-L-threonine + 1-deoxy-D-xylulose 5-phosphate → H+ + Phosphate + Pyridoxine 5'-phosphate + 2 H2O + NADH + CO2 | cytoplasm | - | fig|222.367.peg.1862 and fig|222.367.peg.3025 | -
Pyridoxine 5-phosphate phosphatase | Pyridoxine 5'-phosphate + H2O → Pyridoxine + Phosphate | cytoplasm | 3.1.3.74 | fig|222.367.peg.1149 | -
Pyridoxine kinase | Pyridoxine + ATP → H+ + ADP + Pyridoxine 5'-phosphate | cytoplasm | 2.7.1.35 | fig|222.367.peg.3968 | -
Pyridoxine 5'-phosphate oxidase | O2 + Pyridoxine 5'-phosphate → Pyridoxal 5'-phosphate + Hydrogen peroxide | cytoplasm | 1.4.3.5 | fig|222.367.peg.5207 | -
Pyridoxine 5'-phosphate oxidase (anaerboic | NAD+ + Pyridoxine 5'-phosphate → Pyridoxal 5'-phosphate + H+ + NADH | cytoplasm | - | - | -
GTP cyclohydrolase II (25drapp) | 3 H2O + GTP → 2 H+ + Diphosphate + Formate + 2,5-Diamino-6-(ribosylamino)-4-(3H)-pyrimidinone 5'-phosphate | cytoplasm | 3.5.4.25 | fig|222.367.peg.1661 | -
Diaminohydroxyphosphoribosylaminopryrimidine deaminase (25drapp) | H+ + H2O + 2,5-Diamino-6-(ribosylamino)-4-(3H)-pyrimidinone 5'-phosphate → 5-Amino-6-(5'-phosphoribosylamino)uracil + Ammonium | cytoplasm | 3.5.4.26 | fig|222.367.peg.4203 | -
5-amino-6-(5-phosphoribosylamino)uracil reductase | H+ + 5-Amino-6-(5'-phosphoribosylamino)uracil + NADPH → NADP+ + 5-Amino-6-(5'-phosphoribitylamino)uracil | cytoplasm | 1.1.1.193 | fig|222.367.peg.4203 | -
Pyrimidine phosphatase | H2O + 5-Amino-6-(5'-phosphoribitylamino)uracil → Phosphate + 4-(1-D-Ribitylamino)-5-aminouracil | cytoplasm | 3.1.3.104, 3.1.3.- | - | -
4-amino-4-deoxychorismate synthase | Chorismate + L-Glutamine → L-Glutamate + 4-amino-4-deoxychorismate | cytoplasm | 2.6.1.85 | fig|222.367.peg.3522 and (fig|222.367.peg.5220 or fig|222.367.peg.5220) | -
4-aminobenzoate synthase | 4-amino-4-deoxychorismate → H+ + Pyruvate + 4-Aminobenzoate | cytoplasm | 4.1.3.38 | fig|222.367.peg.5219 | -
Dihydropteroate synthase | 6-hydroxymethyl-dihydropterin pyrophosphate + 4-Aminobenzoate → Diphosphate + Dihydropteroate | cytoplasm | 2.5.1.15 | fig|222.367.peg.2450 | -
Dihydrofolate synthase | ATP + L-Glutamate + Dihydropteroate → H+ + ADP + Phosphate + 7,8-Dihydrofolate | cytoplasm | 6.3.2.12, 6.3.2.17 | fig|222.367.peg.4775 | -
Dihydrofolate reductase | H+ + NADPH + 7,8-Dihydrofolate ⇌ 5,6,7,8-Tetrahydrofolate + NADP+ | cytoplasm | 1.5.1.3 | fig|222.367.peg.1595 | -
P-aminobenzoyl-glutamate hydrolase | H2O + 4-aminobenzoyl-glutamate ⇌ L-Glutamate + 4-Aminobenzoate | cytoplasm | - | fig|222.367.peg.1828 | -
Glutamyl-tRNA synthetase | ATP + L-Glutamate + TRNA (Glu) → L-Glutamyl-tRNA(Glu) + Diphosphate + AMP | cytoplasm | 6.1.1.17, 6.1.1.24 | fig|222.367.peg.4173 | -
Glutamyl-tRNA reductase | H+ + L-Glutamyl-tRNA(Glu) + NADPH → L-Glutamate 1-semialdehyde + NADP+ + TRNA (Glu) | cytoplasm | 1.2.1.70 | fig|222.367.peg.1268 | -
Glutamate-1-semialdehyde aminotransferase | L-Glutamate 1-semialdehyde ⇌ 5-Amino-4-oxopentanoate | cytoplasm | 5.4.3.8 | fig|222.367.peg.5708 | -
Porphobilinogen synthase | 2 5-Amino-4-oxopentanoate → H+ + 2 H2O + Porphobilinogen | cytoplasm | 4.2.1.24 | fig|222.367.peg.955 | -
Hydroxymethylbilane synthase | H2O + 4 Porphobilinogen → 4 Ammonium + Hydroxymethylbilane | cytoplasm | 2.5.1.61, 4.3.1.8 | fig|222.367.peg.1896 | -
Uroporphyrinogen-III synthase | Hydroxymethylbilane → Uroporphyrinogen III + H2O | cytoplasm | 4.2.1.75 | fig|222.367.peg.1897 or fig|222.367.peg.1897 | -
Uroporphyrinogen decarboxylase (uroporphyrinogen III) | 4 H+ + Uroporphyrinogen III → Coproporphyrinogen III + 4 CO2 | cytoplasm | 4.1.1.37 | fig|222.367.peg.3555 | -
Oxygen Independent coproporphyrinogen-III oxidase | 2 S-Adenosyl-L-methionine + Coproporphyrinogen III → 2 L-Methionine + 2 5'-Deoxyadenosine + Protoporphyrinogen IX + 2 CO2 | cytoplasm | 1.3.98.3, 1.3.99.22 | fig|222.367.peg.3386 | -
Protoporphyrinogen oxidase (aerobic) | 1.5 O2 + Protoporphyrinogen IX → Protoporphyrin + 3 H2O | cytoplasm | 1.3.3.4 | fig|222.367.peg.89 | -
Protoporphyrinogen oxidase (anaerobic) | 3 Fumarate + Protoporphyrinogen IX → Protoporphyrin + 3 Succinate | cytoplasm | 1.3.3.4 | - | -
Coproporphyrinogen oxidase (O2 required) | 2 H+ + O2 + Coproporphyrinogen III → 2 H2O + Protoporphyrinogen IX + 2 CO2 | cytoplasm | 1.3.3.3 | fig|222.367.peg.5456 | -
Uroporphyrinogen methyltransferase | 2 S-Adenosyl-L-methionine + Uroporphyrinogen III → H+ + Dihydrosirohydrochlorin + 2 S-Adenosyl-L-homocysteine | cytoplasm | 2.1.1.107 | fig|222.367.peg.4734 or fig|222.367.peg.1898 | -
Sirohydrochlorin dehydrogenase (NAD) | NAD+ + Dihydrosirohydrochlorin → H+ + Sirohydrochlorin + NADH | cytoplasm | 1.3.1.76 | fig|222.367.peg.4734 | -
O-Phospho-4-hydroxy-L-threonine:2-oxoglutarate aminotransferase | 2-Oxo-3-hydroxy-4-phosphobutanoate + L-Glutamate ⇌ 2-Oxoglutarate + O-Phospho-4-hydroxy-L-threonine | cytoplasm | 2.6.1.52 | fig|222.367.peg.1746 | -
Gamma-glutamylcysteine synthetase | L-Cysteine + ATP + L-Glutamate → H+ + ADP + Phosphate + Gamma-L-Glutamyl-L-cysteine | cytoplasm | 6.3.2.2 | fig|222.367.peg.5278 | -
Glutathione synthetase | ATP + Glycine + Gamma-L-Glutamyl-L-cysteine → H+ + Reduced glutathione + ADP + Phosphate | cytoplasm | 6.3.2.3 | fig|222.367.peg.3381 | -
FAD reductase | H+ + NADH + FAD → FADH2 + NAD+ | cytoplasm | 1.5.1.37, 1.5.1.36, 1.5.1.45 | fig|222.367.peg.5365 | -
GTP diphosphokinase | ATP + GTP → H+ + Guanosine 3'-diphosphate 5'-triphosphate + AMP | cytoplasm | 2.7.6.5 | fig|222.367.peg.2722 | -
Guanosine-5'-triphosphate,3'-diphosphate diphosphatase | Guanosine 3'-diphosphate 5'-triphosphate + H2O → H+ + Phosphate + Guanosine 3',5'-bis(diphosphate) | cytoplasm | 3.6.1.40, 3.6.1.11 | fig|222.367.peg.2446 or fig|222.367.peg.2446 | -
Guanosine-3',5'-bis(diphosphate) 3'-diphosphatase | H2O + Guanosine 3',5'-bis(diphosphate) → GDP + Diphosphate | cytoplasm | 3.1.7.2 | fig|222.367.peg.2266 | -
Guanosine 3'-diphosphate 5'-triphosphate 3'-diphosphatase | Guanosine 3'-diphosphate 5'-triphosphate + H2O → Diphosphate + GTP | cytoplasm | 3.1.7.2 | fig|222.367.peg.2266 | -
NAD nucleosidase | NAD+ + H2O → H+ + ADPribose + Nicotinamide | cytoplasm | 3.5.1.-, 3.2.2.5, 3.2.2.6 | fig|222.367.peg.5616 | -
Nicotinamidase | Nicotinamide + H2O → Ammonium + Nicotinate | cytoplasm | 3.5.1.19 | fig|222.367.peg.975 | -
Nicotinic acid mononucleotide pyrophosphorylase | ATP + H2O + 5-Phospho-alpha-D-ribose 1-diphosphate + Nicotinate → ADP + Phosphate + Diphosphate + Nicotinate D-ribonucleotide | cytoplasm | 6.3.4.21 | fig|222.367.peg.2718 | -
Hydroxyethylthiazole kinase | ATP + 4-Methyl-5-(2-hydroxyethyl)-thiazole → H+ + ADP + 4-Methyl-5-(2-phosphoethyl)-thiazole | cytoplasm | 2.7.1.50 | fig|222.367.peg.287 | -
Acyl-carrier protein synthase | Apoprotein + CoA → H+ + Adenosine 3',5'-bisphosphate + Acyl carrier protein | cytoplasm | 2.7.8.7 | fig|222.367.peg.3024 | -
Aspartate 1-decarboxylase | H+ + L-Aspartate → Beta-Alanine + CO2 | cytoplasm | 4.1.1.15, 4.1.1.11 | fig|222.367.peg.5364 | -
Pantothenate synthase | Beta-Alanine + ATP + (R)-Pantoate → H+ + (R)-Pantothenate + Diphosphate + AMP | cytoplasm | 6.3.2.1 | fig|222.367.peg.5330 | -
Pantothenate kinase | (R)-Pantothenate + ATP → H+ + ADP + D-4'-Phosphopantothenate | cytoplasm | 2.7.1.33 | fig|222.367.peg.1003 | -
Phosphopantothenate-cysteine ligase | CTP + L-Cysteine + D-4'-Phosphopantothenate → H+ + Diphosphate + CMP + N-((R)-4-Phosphopantothenoyl)-L-cysteine | cytoplasm | 6.3.2.5 | fig|222.367.peg.180 | -
Phosphopantothenoylcysteine decarboxylase | H+ + N-((R)-4-Phosphopantothenoyl)-L-cysteine → Pantetheine 4'-phosphate + CO2 | cytoplasm | 4.1.1.36 | fig|222.367.peg.180 | -
Pantetheine-phosphate adenylyltransferase | H+ + Pantetheine 4'-phosphate + ATP → Diphosphate + Dephospho-CoA | cytoplasm | 2.7.7.3 | fig|222.367.peg.1651 | -
Dephospho-CoA kinase | ATP + Dephospho-CoA → H+ + ADP + CoA | cytoplasm | 2.7.1.24 | fig|222.367.peg.5334 | -
NAD synthase (nh3) | Ammonium + ATP + Deamino-NAD+ → H+ + NAD+ + Diphosphate + AMP | cytoplasm | 6.3.5.1, 6.3.1.5 | fig|222.367.peg.2766 | -
Adenosyl cobinamide kinase | ATP + Adenosyl cobinamide → H+ + ADP + Adenosyl cobinamide phosphate | cytoplasm | 2.7.1.156 | fig|222.367.peg.968 | -
1-Deoxy-D-xylulose kinase | 1-deoxy-D-xylulose + ATP → H+ + ADP + 1-deoxy-D-xylulose 5-phosphate | cytoplasm | 2.7.1 | fig|222.367.peg.5326 | -
3-methyl-2-oxobutanoate hydroxymethyltransferase | 3-Methyl-2-oxobutanoate + 5,10-Methylenetetrahydrofolate + H2O → 5,6,7,8-Tetrahydrofolate + 2-Dehydropantoate | cytoplasm | 2.1.2.11 | fig|222.367.peg.3448 | -
2-dehydropantoate 2-reductase | H+ + 2-Dehydropantoate + NADPH → NADP+ + (R)-Pantoate | cytoplasm | 1.1.1.169 | fig|222.367.peg.784 or fig|222.367.peg.3941 | -
Thiamine kinase | ATP + Thiamin → H+ + ADP + Thiamin monophosphate | cytoplasm | 2.7.1.89 | fig|222.367.peg.5710 or fig|222.367.peg.1096 | -
(L-seryl)adenylate synthase | H+ + L-Serine + ATP ⇌ Diphosphate + L-seryl-AMP | cytoplasm | - | fig|222.367.peg.3987 | -
Chorismate pyruvate lyase | Chorismate → 4-Hydroxybenzoate + Pyruvate | cytoplasm | 4.1.3.40 | fig|222.367.peg.4935 | -
Biotin sulfoxide reductase | H+ + NADPH + D-biotin d-sulfoxide → NADP+ + H2O + Biotin | cytoplasm | 1.-.-.- | fig|222.367.peg.4588 | -
Biotin sulfoxide reductase | H+ + NADH + D-biotin d-sulfoxide → NAD+ + H2O + Biotin | cytoplasm | - | fig|222.367.peg.2878 | -
GTP cyclohydrolase I | H2O + GTP → H+ + 2-Amino-4-hydroxy-6-(erythro-1,2,3-trihydroxypropyl)dihydropteridine triphosphate + Formate | cytoplasm | 3.5.4.16 | fig|222.367.peg.1853 or fig|222.367.peg.1853 or fig|222.367.peg.4513 | -
Dihydroneopterin triphosphate pyrophosphatase | H2O + 2-Amino-4-hydroxy-6-(erythro-1,2,3-trihydroxypropyl)dihydropteridine triphosphate → H+ + Dihydroneopterin monophosphate + Diphosphate | cytoplasm | 3.6.1.67 | fig|222.367.peg.5349 | -
Dihydroneopterin monophosphate dephosphorylase | Dihydroneopterin monophosphate + H2O → Phosphate + Dihydroneopterin | cytoplasm | 3.6.1.- | - | -
Dihydroneopterin epimerase | Dihydroneopterin ⇌ Dihydromonapterin | cytoplasm | - | fig|222.367.peg.3533 | -
Dihydroneopterin aldolase reversible | Dihydroneopterin ⇌ 6-hydroxymethyl dihydropterin + Glycolaldehyde | cytoplasm | 4.1.2.25 | fig|222.367.peg.3533 | -
6-hydroxymethyl-dihydropterin pyrophosphokinase | ATP + 6-hydroxymethyl dihydropterin → H+ + 6-hydroxymethyl-dihydropterin pyrophosphate + AMP | cytoplasm | 2.7.6.3 | fig|222.367.peg.3595 | -
6-carboxy-5,6,7,8-tetrahydropterin synthase | H2O + 2-Amino-4-hydroxy-6-(erythro-1,2,3-trihydroxypropyl)dihydropteridine triphosphate → H+ + Inorganic triphosphate + 6-carboxy-5,6,7,8-tetrahydropterin + Acetaldehyde | cytoplasm | 4.1.2.50 | fig|222.367.peg.2394 | -
L-aspartate oxidase | L-Aspartate + Ubiquinone-8 → H+ + Ubiquinol-8 + Iminoaspartate | cytoplasm | - | fig|222.367.peg.3441 or fig|222.367.peg.3441 | -
Quinolinate synthase | Dihydroxyacetone phosphate + Iminoaspartate → Quinolinate + Phosphate + 2 H2O | cytoplasm | 2.5.1.72 | fig|222.367.peg.3442 | -
Nicotinate-nucleotide diphosphorylase (carboxylating) | 2 H+ + Quinolinate + 5-Phospho-alpha-D-ribose 1-diphosphate → Diphosphate + Nicotinate D-ribonucleotide + CO2 | cytoplasm | 2.4.2.19 | fig|222.367.peg.4269 | -
L-aspartate oxidase | L-Aspartate + Fumarate → H+ + Iminoaspartate + Succinate | cytoplasm | 1.5.99 | fig|222.367.peg.3441 or fig|222.367.peg.3441 | -
L-aspartate oxidase | L-Aspartate + O2 → H+ + Hydrogen peroxide + Iminoaspartate | cytoplasm | 1.4.3.16 | fig|222.367.peg.3441 or fig|222.367.peg.3441 | -
GDP diphosphokinase | ATP + GDP → H+ + Guanosine 3',5'-bis(diphosphate) + AMP | cytoplasm | 2.7.6.5 | fig|222.367.peg.2722 | -
NADP phosphatase | NADP+ + H2O → NAD+ + Phosphate | cytoplasm | 3.1.3.2, 3.1.3.-, 3.1.3.1 | fig|222.367.peg.4950 or fig|222.367.peg.2085 | -
Erythrose 4-phosphate dehydrogenase | NAD+ + D-Erythrose 4-phosphate + H2O ⇌ 2 H+ + NADH + 4-Phospho-D-erythronate | cytoplasm | 1.2.1.72 | fig|222.367.peg.4754 | -
Erythronate 4-phosphate (4per) dehydrogenase | NAD+ + 4-Phospho-D-erythronate ⇌ H+ + 2-Oxo-3-hydroxy-4-phosphobutanoate + NADH | cytoplasm | 1.1.1.290 | fig|222.367.peg.815 or fig|222.367.peg.3531 or fig|222.367.peg.5285 or fig|222.367.peg.5301 or fig|222.367.peg.5179 or fig|222.367.peg.2913 or fig|222.367.peg.2906 or fig|222.367.peg.2906 or fig|222.367.peg.5520 or fig|222.367.peg.456 or fig|222.367.peg.105 or fig|222.367.peg.48 | -
4-amino-2-methyl-5-phosphomethylpyrimidine synthetase | NAD+ + 5-amino-1-(5-phospho-D-ribosyl)imidazole + H2O → 3 H+ + 4-Amino-2-methyl-5-phosphomethylpyrimidine + NADH + 2 Formate | cytoplasm | - | fig|222.367.peg.1233 | -
FAD reductase | H+ + NADPH + FAD → FADH2 + NADP+ | cytoplasm | 1.5.1.45, 1.5.1.30 | fig|222.367.peg.2510 | -
Glutathione hydralase (periplasmic) | H2O + Reduced glutathione → Cys Gly + L-Glutamate | periplasm | 3.4.19.13 | fig|222.367.peg.5198 | -
S-adenosylmethione:2-demthylmenaquinole methyltransferase (menaquinone 8) | S-Adenosyl-L-methionine + 2-Demethylmenaquinol 8 → H+ + S-Adenosyl-L-homocysteine + Menaquinol 8 | cytoplasm | 2.1.1.163 | fig|222.367.peg.5310 | -
Malonyl-CoA methyltransferase | S-Adenosyl-L-methionine + Malonyl CoA → Malonyl-CoA methyl ester + S-Adenosyl-L-homocysteine | cytoplasm | - | fig|222.367.peg.3006 | -
3-Oxo-glutaryl-[ACP] methyl ester synthase | H+ + Malonyl-CoA methyl ester + Malonyl-[acyl-carrier protein] → 3-Oxo-glutaryl-[acyl-carrier protein] methyl ester + CoA + CO2 | cytoplasm | - | fig|222.367.peg.2738 | -
3-Oxo-glutaryl-[ACP] methyl ester reductase | H+ + 3-Oxo-glutaryl-[acyl-carrier protein] methyl ester + NADPH → 3-Hydroxyglutaryl-[acyl-carrier protein] methyl ester + NADP+ | cytoplasm | - | fig|222.367.peg.2740 | -
3-Oxo-glutaryl-[ACP] methyl ester dehydratase | 3-Hydroxyglutaryl-[acyl-carrier protein] methyl ester → Enoylglutaryl-[acyl-carrier protein] methyl ester + H2O | cytoplasm | 4.2.1.59 | fig|222.367.peg.5113 or fig|222.367.peg.4797 | -
Enoylglutaryl-[ACP] methyl ester reductase | H+ + Enoylglutaryl-[acyl-carrier protein] methyl ester + NADPH → Glutaryl-[acyl-carrier protein] methyl ester + NADP+ | cytoplasm | 1.3.1.10 | fig|222.367.peg.2587 | -
3-Oxo-pimeloyl-[ACP] methyl ester synthase | H+ + Glutaryl-[acyl-carrier protein] methyl ester + Malonyl-[acyl-carrier protein] → 3-Oxo-pimeloyl-[acyl-carrier protein] methyl ester + CO2 + Acyl carrier protein | cytoplasm | - | fig|222.367.peg.2742 | -
3-Oxo-pimeloyl-[ACP] methyl ester reductase | H+ + 3-Oxo-pimeloyl-[acyl-carrier protein] methyl ester + NADPH → 3-Hydroxypimeloyl-[acyl-carrier protein] methyl ester + NADP+ | cytoplasm | - | fig|222.367.peg.2740 | -
3-Oxo-pimeloyl-[ACP] methyl ester dehydratase | 3-Hydroxypimeloyl-[acyl-carrier protein] methyl ester → Enoylpimeloyl-[acyl-carrier protein] methyl ester + H2O | cytoplasm | 4.2.1.59 | fig|222.367.peg.5113 or fig|222.367.peg.4797 | -
Enoylpimeloyl-[ACP] methyl ester reductase | H+ + Enoylpimeloyl-[acyl-carrier protein] methyl ester + NADPH → Pimeloyl-[acyl-carrier protein] methyl ester + NADP+ | cytoplasm | 1.3.1.10 | fig|222.367.peg.2587 | -
Pimeloyl-[ACP] methyl ester esterase | Pimeloyl-[acyl-carrier protein] methyl ester + H2O → Pimeloyl-[acyl-carrier protein] + Methanol | cytoplasm | 3.1.1.85 | fig|222.367.peg.3005 | -
7-cyano-7-carbaguanine synthase | Ammonium + ATP + 7-deaza-7-carboxyguanine → 7-cyano-7-carbaguanine + H+ + ADP + Phosphate + H2O | cytoplasm | 6.3.4.20 | fig|222.367.peg.1315 | -
7-cyano-7-deazaguanine reductase | 7-cyano-7-carbaguanine + 3 H+ + 2 NADPH → 7-aminomethyl-7-deazaguanine + 2 NADP+ | cytoplasm | 1.7.1.13 | fig|222.367.peg.3015 | -
SUF [4Fe-4S] Transfer | 4 H+ + SufBCD with bound [4Fe-4S] cluster → SufBCD scaffold complex + [4Fe-4S] iron-sulfur cluster | cytoplasm | - | fig|222.367.peg.247 | -
Cyclic pyranopterin monophosphate synthase | H2O + GTP → Cyclic pyranopterin monophosphate + Diphosphate | cytoplasm | 4.1.99.18 | fig|222.367.peg.4467 and fig|222.367.peg.4702 | -
Lipoyl(octanoyl) transferase | H+ + Octanoyl-ACP (n-C8:0ACP) → Octanoate (protein bound) + Acyl carrier protein | cytoplasm | - | fig|222.367.peg.1013 | -
Lipoate-ATP adenylate transferase | ATP + Lipoate → Diphosphate + Lipoyl-AMP | cytoplasm | 6.3.1.20, 2.7.7.63 | fig|222.367.peg.4834 | -
2-succinyl-6-hydroxy-2,4-cyclohexadiene 1-carboxylate synthase | 2-succinyl-5-enolpyruvyl-6-hydroxy-3-cyclohexene-1-carboxylate → 2-Succinyl-6-hydroxy-2,4-cyclohexadiene-1-carboxylate + Pyruvate | cytoplasm | 4.2.99.20 | fig|222.367.peg.5728 | -
O-succinylbenzoate-CoA synthase | 2-Succinyl-6-hydroxy-2,4-cyclohexadiene-1-carboxylate → O-Succinylbenzoate + H2O | cytoplasm | 4.2.1.113 | fig|222.367.peg.4437 | -
1,4-dihydroxy-2-napthoyl-CoA synthase | H+ + O-Succinylbenzoyl-CoA → H2O + 1,4-dihydroxy-2-napthoyl-CoA | cytoplasm | - | fig|222.367.peg.5060 | -
1,4-dihydroxy-2-napthoyl-CoA thioesterase | H2O + 1,4-dihydroxy-2-napthoyl-CoA → H+ + 1,4-Dihydroxy-2-naphthoate + CoA | cytoplasm | - | fig|222.367.peg.5172 | -
Tyrosine lyase | L-Tyrosine + S-Adenosyl-L-methionine + NADPH → H+ + P-Cresol + L-Methionine + 5'-Deoxyadenosine + NADP+ + Dehydroglycine | cytoplasm | 4.1.99.19 | fig|222.367.peg.5630 | -
4-Hydroxy-L-threonine kinase | ATP + 4-Hydroxy-L-threonine → H+ + ADP + O-Phospho-4-hydroxy-L-threonine | cytoplasm | 2.7.1 | - | -

Genes: fig|222.367.peg.829, fig|222.367.peg.4019, fig|222.367.peg.4199, fig|222.367.peg.4203, fig|222.367.peg.1661, fig|222.367.peg.777, fig|222.367.peg.183, fig|222.367.peg.4734, fig|222.367.peg.5070, fig|222.367.peg.2785, fig|222.367.peg.1662, fig|222.367.peg.1851, fig|222.367.peg.1242, fig|222.367.peg.3555, fig|222.367.peg.4790, fig|222.367.peg.4173, fig|222.367.peg.5709, fig|222.367.peg.180, fig|222.367.peg.3968, fig|222.367.peg.5207, fig|222.367.peg.1746, fig|222.367.peg.2692, fig|222.367.peg.5631, fig|222.367.peg.5710, fig|222.367.peg.3782, fig|222.367.peg.4437, fig|222.367.peg.5704, fig|222.367.peg.5842, fig|222.367.peg.58, fig|222.367.peg.1268, fig|222.367.peg.604, fig|222.367.peg.1149, fig|222.367.peg.5708, fig|222.367.peg.1852, fig|222.367.peg.1635, fig|222.367.peg.2680, fig|222.367.peg.4269, fig|222.367.peg.1743, fig|222.367.peg.5220, fig|222.367.peg.3595, fig|222.367.peg.1651, fig|222.367.peg.4792, fig|222.367.peg.4743, fig|222.367.peg.3522, fig|222.367.peg.5219, fig|222.367.peg.5365, fig|222.367.peg.2722, fig|222.367.peg.5616, fig|222.367.peg.3784, fig|222.367.peg.982, fig|222.367.peg.1003, fig|222.367.peg.5334, fig|222.367.peg.287, fig|222.367.peg.1807, fig|222.367.peg.3914, fig|222.367.peg.1666, fig|222.367.peg.975, fig|222.367.peg.3024, fig|222.367.peg.5364, fig|222.367.peg.3007, fig|222.367.peg.5278, fig|222.367.peg.2766, fig|222.367.peg.968, fig|222.367.peg.1664, fig|222.367.peg.5326, fig|222.367.peg.955, fig|222.367.peg.3448, fig|222.367.peg.1096, fig|222.367.peg.3987, fig|222.367.peg.4935, fig|222.367.peg.4588, fig|222.367.peg.2878, fig|222.367.peg.1853, fig|222.367.peg.4513, fig|222.367.peg.4775, fig|222.367.peg.3441, fig|222.367.peg.2450, fig|222.367.peg.3442, fig|222.367.peg.4609, fig|222.367.peg.2266, fig|222.367.peg.5349, fig|222.367.peg.3462, fig|222.367.peg.1896, fig|222.367.peg.2679, fig|222.367.peg.4950, fig|222.367.peg.2085, fig|222.367.peg.2718, fig|222.367.peg.2446, fig|222.367.peg.1595, fig|222.367.peg.4754, fig|222.367.peg.3003, fig|222.367.peg.3381, fig|222.367.peg.3386, fig|222.367.peg.89, fig|222.367.peg.5330, fig|222.367.peg.1898, fig|222.367.peg.5310, fig|222.367.peg.815, fig|222.367.peg.3531, fig|222.367.peg.5285, fig|222.367.peg.5301, fig|222.367.peg.5179, fig|222.367.peg.2913, fig|222.367.peg.2906, fig|222.367.peg.5520, fig|222.367.peg.456, fig|222.367.peg.105, fig|222.367.peg.48, fig|222.367.peg.619, fig|222.367.peg.1233, fig|222.367.peg.2510, fig|222.367.peg.5198, fig|222.367.peg.2851, fig|222.367.peg.3006, fig|222.367.peg.2738, fig|222.367.peg.2740, fig|222.367.peg.2742, fig|222.367.peg.4978, fig|222.367.peg.2572, fig|222.367.peg.4701, fig|222.367.peg.245, fig|222.367.peg.5113, fig|222.367.peg.4797, fig|222.367.peg.2587, fig|222.367.peg.3004, fig|222.367.peg.1869, fig|222.367.peg.1315, fig|222.367.peg.3005, fig|222.367.peg.5384, fig|222.367.peg.3015, fig|222.367.peg.246, fig|222.367.peg.247, fig|222.367.peg.4698, fig|222.367.peg.4465, fig|222.367.peg.4697, fig|222.367.peg.3533, fig|222.367.peg.4709, fig|222.367.peg.1016, fig|222.367.peg.1228, fig|222.367.peg.4467, fig|222.367.peg.4702, fig|222.367.peg.1013, fig|222.367.peg.4834, fig|222.367.peg.2394, fig|222.367.peg.5728, fig|222.367.peg.3730, fig|222.367.peg.1828, fig|222.367.peg.5060, fig|222.367.peg.5172, fig|222.367.peg.5630, fig|222.367.peg.3529, fig|222.367.peg.5213, fig|222.367.peg.1862, fig|222.367.peg.3025, fig|222.367.peg.5456, fig|222.367.peg.1897, fig|222.367.peg.527, fig|222.367.peg.784, fig|222.367.peg.3941

Subsystem: Cofactor and Prosthetic Group Biosynthesis